MetaCyc:L-glutamine degradation I in an organism or community that the file does not name
Subsystem of Model Exported from COBRA Toolbox (emilpaulitz/PCM), a genome-scale metabolic model of an organism or community that the file does not name. It holds 4 reactions and 4 genes.

1. L-glutamine amidohydrolase, EC 1.4.7.1, 2.6.1.85, 6.3.4.2, 6.3.5.5
   H2O, water + Glutamine + 2.9523 prot_G00586 → Glutamate + Ammonia  (chloroplast)
   Genes: ATKyr_1_2G29550
   Rhea 15889, 15890; KEGG R00256; MetaNetX MNXR100030

2. L-glutamine amidohydrolase, EC 1.4.7.1, 2.6.1.85, 6.3.4.2, 6.3.5.5
   H2O, water + Glutamine + 5.08203 prot_G00505 → Glutamate + Ammonia  (chloroplast)
   Genes: ATKyr_1_2G41660
   Rhea 15889, 15890; KEGG R00256; MetaNetX MNXR100030

3. L-glutamine amidohydrolase, EC 1.4.7.1, 2.6.1.85, 6.3.4.2, 6.3.5.5
   H2O, water + Glutamine + 5.05549 prot_G01344 → Glutamate + Ammonia  (chloroplast)
   Genes: ATKyr_1_5G12970
   Rhea 15889, 15890; KEGG R00256; MetaNetX MNXR100030

4. L-glutamine amidohydrolase, EC 1.4.7.1, 2.6.1.85, 6.3.4.2, 6.3.5.5
   H2O, water + Glutamine + 6.92819 prot_G01364 → Glutamate + Ammonia  (chloroplast)
   Genes: ATKyr_1_5G52350
   Rhea 15889, 15890; KEGG R00256; MetaNetX MNXR100030